Fatty acid oxidation in Staphylococcus epidermidis 41tr
Subsystem of AGORA2 Staphylococcus epidermidis 41tr, a genome-scale metabolic model of Staphylococcus epidermidis 41tr, version 2.01. It holds 9 reactions and 7 genes.

reaction | equation | compartment | EC | gene rule | PMID
ACACT2r: acetyl-CoA C-acyltransferase (butanoyl-CoA) (r) | Acetyl-CoA + Butanoyl-CoA <=> 3-Oxohexanoyl-CoA + CoA | cytosol | 2.3.1.16 | (H700_RS05280 or H700_RS03460) or (H700_RS05280 or H700_RS03460) | -
ACACT3r: acetyl-CoA C-acyltransferase (hexanoyl-CoA) (r) | Acetyl-CoA + Hexanoyl-CoA (n-C6:0CoA) <=> 3-Oxooctanoyl-CoA + CoA | cytosol | 2.3.1.16 | H700_RS05280 or H700_RS03460 | -
ACACT4r: acetyl-CoA C-acyltransferase (octanoyl-CoA) (r) | Acetyl-CoA + Octanoyl-CoA (n-C8:0CoA) <=> 3-Oxodecanoyl-CoA + CoA | cytosol | 2.3.1.16 | H700_RS05280 or H700_RS03460 | -
ACACT5r: acetyl-CoA C-acyltransferase (decanoyl-CoA) (r) | Acetyl-CoA + Decanoyl-CoA (n-C10:0CoA) <=> 3-Oxododecanoyl-CoA + CoA | cytosol | 2.3.1.16 | H700_RS05280 or H700_RS03460 | -
ACACT6r: acetyl-CoA C-acyltransferase (dodecanoyl-CoA) (r) | Acetyl-CoA + Dodecanoyl-CoA (n-C12:0CoA) <=> 3-Oxotetradecanoyl-CoA + CoA | cytosol | 2.3.1.16 | H700_RS03460 or H700_RS05280 | -
ACACT7r: acetyl-CoA C-acyltransferase (tetradecanoyl-CoA) (r) | Acetyl-CoA + Tetradecanoyl-CoA (n-C14:0CoA) <=> 3-oxopalmitoyl-CoA(4-) + CoA | cytosol | 2.3.1.16 | H700_RS05280 or H700_RS03460 | -
ACCOAC: Acetyl Coenzyme A Carboxylase | Acetyl-CoA + ATP + Bicarbonate => ADP + H+ + Malonyl-CoA + phosphate | cytosol | 6.4.1.2 | H700_RS12255 or H700_RS12250 | -
MCOATA: Malonyl Coenzyme A-Acp Transacylase | acyl carrier protein + Malonyl-CoA <=> CoA + Malonyl-[acyl-carrier protein] | cytosol | 2.3.1.85 | H700_RS00490 | -
ACOATA: Acetyl Coenzyme A Acp Transacylase | acyl carrier protein + Acetyl-CoA <=> Acetyl-ACP + CoA | cytosol | 2.3.1.38 | H700_RS12425 and H700_RS12430 | -